Model Exported from COBRA Toolbox (emilpaulitz/PCM): THF biosynthesis
Organism: an organism or community that the file does not name
6 reactions and 6 genes.

1. Tr_THF
   5,6,7,8-Tetrahydrofolate [cytosol] + THF biosynthesis ex-/import constraint [chloroplast] ⇌ 5,6,7,8-Tetrahydrofolate [chloroplast]
   Note: 10.1111/j.1399-3054.2006.00587.x

2. Folylpolyglutamate synthase, second glutamate (R00942), EC 6.3.2.17
   Adenosine 5-triphosphate + Glutamate + 2 H+, proton + 5,6,7,8-Tetrahydrofolate ⇌ Adenosine 5-diphosphate + Orthophosphate + THF-L-glutamate; Tetrahydropteroyldiglutamate;  (chloroplast)
   KEGG R00942; MetaNetX MNXR143412

3. Folylpolyglutamate synthase, third glutamate (R04241), EC 6.3.2.17
   Adenosine 5-triphosphate + Glutamate + THF-L-glutamate; Tetrahydropteroyldiglutamate; ⇌ Adenosine 5-diphosphate + Orthophosphate + Tetrahydropteroyltri-L-glutamate  (chloroplast)
   KEGG R04241

4. chorismate:L-glutamine aminotransferase; 2.6.1.85 (R01716)
   Glutamine + H+, proton + Chorismate → Glutamate + 4-Amino-4-deoxychorismate  (chloroplast)
   Genes: ATSus_1_2G28100
   Rhea 11672, 11673; KEGG R01716; MetaNetX MNXR95440

5. 4-amino-4-deoxychorismate pyruvate-lyase; 4.1.3.38 (R05553)
   4-Amino-4-deoxychorismate → Pyruvate + H+, proton + 4-Aminobenzoate; p-ABA  (chloroplast)
   Genes: ((ATSus_1_1G32880 or ATSus_1_5G56550) and ATSus_1_2G28860 and At3g55870 and (ATSus_1_1G32880 or ATSus_1_5G56550)) or ((ATSus_1_1G32880 or ATSus_1_5G56550) and ATSus_1_2G28860 and At3g55870 and (ATSus_1_1G32880 or ATSus_1_5G56550)) or ((ATSus_1_1G32880 or ATSus_1_5G56550) and ATSus_1_2G28860 and At3g55870 and (ATSus_1_1G32880 or ATSus_1_5G56550)) or ((ATSus_1_1G32880 or ATSus_1_5G56550) and ATSus_1_2G28860 and At5g05730 and (ATSus_1_1G32880 or ATSus_1_5G56550)) or ((ATSus_1_1G32880 or ATSus_1_5G56550) and ATSus_1_2G28860 and At5g05730 and (ATSus_1_1G32880 or ATSus_1_5G56550)) or ((ATSus_1_1G32880 or ATSus_1_5G56550) and ATSus_1_2G28860 and At5g05730 and (ATSus_1_1G32880 or ATSus_1_5G56550))
   Rhea 16201, 16202; KEGG R05553; MetaNetX MNXR95436

6. p-ABA transporter, precursor for THF production (Tr_pABA)
   4-Aminobenzoate; p-ABA [chloroplast] → 4-Aminobenzoate; p-ABA [cytosol] + THF biosynthesis ex-/import constraint [chloroplast]
   Note: 10.1111/j.1399-3054.2006.00587.x

Genes: ATSus_1_2G28100, ATSus_1_1G32880, ATSus_1_5G56550, ATSus_1_2G28860, At3g55870, At5g05730